Reactions with no subsystem in Streptococcus pneumoniae GA14373
Subsystem of AGORA2 Streptococcus pneumoniae GA14373, a genome-scale metabolic model of Streptococcus pneumoniae GA14373, version 2.01. It holds 4 reactions and 5 genes.

- ADP [cytosol] + 4 H+ [extracellular space] + phosphate [cytosol] → ATP [cytosol] + H2O [cytosol] + 3 H+ [cytosol]. ATP synthase (four protons for one ATP) (EC 3.6.3.14), encoded by CN81_RS10540 and CN81_RS10535 and unknown genes and CN81_RS10555 and unknown genes and CN81_RS10545 and CN81_RS10550.
- H+ + Menaquinol 8 + Trimethylamine N-oxide → H2O + Menaquinone 8 + trimethylamine in the cytosol. Trimethylamine N-oxide reductase (menaquinol 8) (EC 1.6.6.9), no gene assigned.
- 0.0079397 10-Formyltetrahydrofolate + 0.0079397 2-Demethylmenaquinone 8 + 0.0079397 5-Methyltetrahydrofolate + 0.0079397 acyl carrier protein + 0.0018061 Peptidoglycan polymer (n subunits) + 0.0079397 Adenosylcobalamin + 0.0018061 Anteisoheptadecanoyllipoteichoic acid (n=24), linked, unsubstituted + 0.0018061 Anteisoheptadecanoyllipoteichoic acid (n=24), linked, N-acetyl-D-glucosamine + 0.0018061 Anteisoheptadecanoyllipoteichoic acid (n=24), linked, D-alanine substituted + 0.0018061 Anteisoheptadecanoyllipoteichoic acid (n=24), linked, glucose substituted + 0.26756 L-alanine + 0.0079397 S-Adenosyl-L-methionine + 0.1934 L-arginine + 0.14833 L-asparagine + 0.14833 L-aspartate + 41.2914 ATP + 0.0079397 calcium(2+) + 0.0079397 Chloride + 0.0085871 cardiolipin (tetraoctadecanoyl, n-C18:0) + 0.0085871 cardiolipin (14-methyl-hexadecanoyl, anteiso-C17) + 0.0085871 cardiolipin (15-methyl-hexadecanoyl, iso-C17) + 0.0079397 CoA + 0.0079397 Co2+ + 0.026124 CTP + 0.0079397 Cu2+ + 0.056954 L-cysteine + 0.016206 dATP + 0.01067 dCTP + 0.01067 dGTP + DNA replication + 0.016206 dTTP + 0.0079397 FAD + 0.0079397 Fe2+ + 0.0079397 Fe3+ + 0.261 L-glutamine + 0.261 L-glutamate + 0.40933 Glycine + 0.0018061 glycerol teichoic acid (n=45), linked, unsubstituted + 0.0018061 glycerol teichoic acid (n=45), linked, D-ala substituted + 0.0018061 glycerol teichoic acid (n=45), linked, glucose substituted + 0.0079397 Reduced glutathione + 0.042403 GTP + 41.257 H+ + 0.081948 L-histidine + 0.0018061 Isoheptadecanoyllipoteichoic acid (n=24), linked, unsubstituted + 0.0018061 Isoheptadecanoyllipoteichoic acid (n=24), linked, N-acetyl-D-glucosamine + 0.0018061 Isoheptadecanoyllipoteichoic acid (n=24), linked, D-alanine substituted + 0.0018061 Isoheptadecanoyllipoteichoic acid (n=24), linked, glucose substituted + 0.27043 L-isoleucine + 0.0079397 potassium + 0.34746 L-leucine + 0.3237 L-lysine + 0.1135 L-methionine + 0.0079397 magnesium + 0.0079397 Mn2+ + 0.0079397 Menaquinone 8 + 0.0079397 NAD+ + 0.0079397 NADP+ + 0.0085871 phosphatidylethanolamine (dioctadecanoyl, n-C18:0) + 0.0085871 Phosphatidylethanolamine (14-methyl-hexadecanoyl, anteiso-C17) + 0.0085871 Phosphatidylethanolamine (15-methyl-hexadecanoyl, iso-C17) + 0.0085871 Phosphatidylglycerol (dioctadecanoyl, n-C18:0) + 0.0085871 Phosphatidylglycerol (14-methyl-hexadecanoyl, anteiso-C17) + 0.0085871 Phosphatidylglycerol (15-methyl-hexadecanoyl, iso-C17) + 0.17619 L-phenylalanine + 0.0079397 Protoheme + 0.16103 L-proline + Protein biosynthesis + 0.0079397 Putrescine + 0.0079397 Pyridoxal 5-phosphate + 0.0079397 Ubiquinone-8 + 0.0079397 Riboflavin + RNA transcription + 0.21675 L-serine + 0.0079397 Siroheme + 0.0079397 sulfate + 0.0079397 Spermidine + 0.0018061 Stearoyllipoteichoic acid (n=24), linked, unsubstituted + 0.0018061 Stearoyllipoteichoic acid (n=24), linked, N-acetyl-D-glucosamine + 0.0018061 Stearoyllipoteichoic acid (n=24), linked, D-alanine substituted + 0.0018061 Stearoyllipoteichoic acid (n=24), linked, glucose substituted + 0.0018061 minor teichoic acid (acetylgalactosamine glucose phosphate, n=30) + 0.0079397 5,6,7,8-Tetrahydrofolate + 0.0079397 Thiamine diphosphate + 0.18684 L-threonine + 0.054496 L-tryptophan + 0.11104 L-tyrosine + 0.0018061 Undecaprenyl diphosphate + 0.028225 UTP + 0.30772 L-valine + 0.0079397 Zinc → 0.0072242 Peptidoglycan polymer (n-1 subunits) + 41.257 ADP + 0.0079397 apoprotein + Produced biomass + 0.0079397 Cobinamide + 0.0079397 5,6-Dimethylbenzimidazole + 45.354 H2O + 41.2491 phosphate + 0.1849 Diphosphate in the cytosol. bio1, no gene assigned.
- 2-Demethylmenaquinol 8 + H+ + Trimethylamine N-oxide → 2-Demethylmenaquinone 8 + H2O + trimethylamine in the cytosol. Trimethylamine N-oxide reductase (demethylmenaquinol 8) (EC 1.6.6.9), no gene assigned.